OptFlux repository model iAF692: Lipid & Cell Wall Metabolism
Organism: an organism that the file does not name
28 reactions.
The model file names no subsystems; reactions are grouped by the subsystem or pathway that their identifiers have in BiGG, VMH, KEGG or MetaCyc, so a group may be only a fragment of its pathway.

reaction | equation | compartment | EC | gene rule | PMID
diphosphomevalonate decarboxylase 2 | R -5-Diphosphomevalonate + H+ => CO2 + methyl-3-hydroxyl diphosphate | cytosol | - | - | -
dimethylallyltranstransferase 3-hydroxy | Isopentenyl diphosphate + methyl-3-hydroxyl diphosphate => 3-hydroxy-geranyl diphsophate + Diphosphate | cytosol | - | - | -
geranyltranstransferase 3-hydroxy | 3-hydroxy-geranyl diphsophate + Isopentenyl diphosphate => 3-hydroxy-farnesyl diphosphate + Diphosphate | cytosol | - | - | -
farnesyltranstransferase 3-hyroxy | 3-hydroxy-farnesyl diphosphate + Isopentenyl diphosphate => 3-hydroxy-geranylgeranyl diphosphate + Diphosphate | cytosol | - | - | -
2-O- 3 -hydroxy geranyl-3-O-geranyl-sn-glycerol synthase | 3-hydroxy-geranylgeranyl diphosphate + S -3-O-geranylgeranylglyceryl phosphate => 2-O- 3 -hydroxy geranyl-3-O-geranyl-sn-glycerol + Diphosphate | cytosol | - | - | -
CDP-2-O- 3 -hydroxy geranyl-3-O-geranyl-sn-glycerol synthase | 2-O- 3 -hydroxy geranyl-3-O-geranyl-sn-glycerol + CTP + H+ => CDP-2-O- 3 -hydroxy geranyl-3-O-geranyl-sn-glycerol + Diphosphate | cytosol | - | - | -
CDP-digeranyl-sn-glycero-myo-inositol 3-phosphatidyltransferase 3 hydroxy | CDP-2-O- 3 -hydroxy geranyl-3-O-geranyl-sn-glycerol + myo-Inositol => 2-O- 3 hydroxy geranyl-3-O-geranyl-sn-glycero-1-phospho-myo-inositol + CMP + H+ | cytosol | - | - | -
hydroxyarchaetidylinositol hydrogenase | 2-O- 3 hydroxy geranyl-3-O-geranyl-sn-glycero-1-phospho-myo-inositol + 7 H+ + 7 Nicotinamide adenine dinucleotide phosphate - reduced => 2-O- 3 -hydroxyl phytanyl-3-O-phytanyl-sn-glycero-1-phospho-myo-inositol + 7 Nicotinamide adenine dinucleotide phosphate | cytosol | - | - | -
CDP-2-O- 3 -hydroxy geranyl-3-O-geranyl-sn-glyceroserine O-archaetidyltransferase | CDP-2-O- 3 -hydroxy geranyl-3-O-geranyl-sn-glycerol + L-Serine => 2-O- 3 -hydroxy geranyl-3-O-geranyl-sn-glyceroserine + CMP + H+ | cytosol | - | - | -
hydroxyarchaetidylserine hydrogenase | 2-O- 3 -hydroxy geranyl-3-O-geranyl-sn-glyceroserine + 7 H+ + 7 Nicotinamide adenine dinucleotide phosphate - reduced => 2-O- 3 -hydroxy phytanyl-3-O-phytanyl-sn-glycero-l-phosphoserine + 7 Nicotinamide adenine dinucleotide phosphate | cytosol | - | - | -
hydroxyarchaetidylserine decarboxylase | 2-O- 3 -hydroxy phytanyl-3-O-phytanyl-sn-glycero-l-phosphoserine + H+ => 2-O- 3 -hydroxy phytanyl-3-O-phytanyl-sn-glycero-l-phosphoethanolamine + CO2 | cytosol | - | - | -
CDP-alcohol phosphatidyltransferase glycerol 1-phosphate hydroxy | CDP-2-O- 3 -hydroxy geranyl-3-O-geranyl-sn-glycerol + Glycerol 1-phosphate => 2-O- 3 -hydroxy geranyl-3-O-geranyl-sn-glycerol-1-phospho-3 -sn-glycerol phosphate + CMP + H+ | cytosol | - | - | -
digeranyl-sn-glycerol-1-phospho-3 -sn-glycerol phosphatase hydroxy | 2-O- 3 -hydroxy geranyl-3-O-geranyl-sn-glycerol-1-phospho-3 -sn-glycerol phosphate + H2O => 2-O- 3 -hydroxy geranyl-3-O-geranyl-sn-glycerol-1-phospho-3 -sn-glycerol + Phosphate | cytosol | - | - | -
hydroxyarchaetidylglycerol hydrogenase | 2-O- 3 -hydroxy geranyl-3-O-geranyl-sn-glycerol-1-phospho-3 -sn-glycerol + 7 H+ + 7 Nicotinamide adenine dinucleotide phosphate - reduced => 2-O- 3 -hydroxy phytanyl-3-O-phytanyl-sn-glycerol-1-phospho-3 -sn-glycerol + 7 Nicotinamide adenine dinucleotide phosphate | cytosol | - | - | -
glycerol-1-phosphate dehydrogenase NAD | Dihydroxyacetone phosphate + H+ + Nicotinamide adenine dinucleotide - reduced <=> Glycerol 1-phosphate + Nicotinamide adenine dinucleotide | cytosol | - | - | -
CDP-alcohol phosphatidyltransferase glycerol 1-phosphate | CDP-2 3-digeranylgeranyl-sn-glycerol + Glycerol 1-phosphate => CMP + 2 3-di-O-geranyl-sn-glycerol-1-phospho-3 -sn-glycerol phosphate + H+ | cytosol | - | - | -
digeranyl-sn-glycerol-1-phospho-3 -sn-glycerol phosphatase | 2 3-di-O-geranyl-sn-glycerol-1-phospho-3 -sn-glycerol phosphate + H2O => 2 3-di-O-geranyl-sn-glycerol-1-phospho-3 -sn-glycerol + Phosphate | cytosol | - | - | -
archaetidylglycerol hydrogenase | 2 3-di-O-geranyl-sn-glycerol-1-phospho-3 -sn-glycerol + 8 H+ + 8 Nicotinamide adenine dinucleotide phosphate - reduced => 2 3-di-O-phytanyl-sn-glycerol-1-phospho-3 -sn-glycerol + 8 Nicotinamide adenine dinucleotide phosphate | cytosol | - | - | -
geranylgeranylglyceryl phosphate synthase | Geranylgeranyl diphosphate + Glycerol 1-phosphate => S -3-O-geranylgeranylglyceryl phosphate + Diphosphate | cytosol | - | - | -
digeranylgeranylglyceryl phosphate synthase | Geranylgeranyl diphosphate + S -3-O-geranylgeranylglyceryl phosphate => digeranylgeranylglyceryl phosphate + Diphosphate | cytosol | - | - | -
CDP-2 3-di-O-geranylgeranyl-sn-glycerol synthase | CTP + digeranylgeranylglyceryl phosphate + H+ => CDP-2 3-digeranylgeranyl-sn-glycerol + Diphosphate | cytosol | - | - | -
CDP-2 3-di-O-geranylgeranyl-sn-glyceroserine O-archaetidyltransferase | CDP-2 3-digeranylgeranyl-sn-glycerol + L-Serine => CMP + 2 3-di-O-geranylgeranyl-sn-glyceroserine + H+ | cytosol | - | - | -
archaetidylserine hydrogenase | 2 3-di-O-geranylgeranyl-sn-glyceroserine + 8 H+ + 8 Nicotinamide adenine dinucleotide phosphate - reduced => 2 3-O-phytanyl-sn-glycero-1-phosphoserine + 8 Nicotinamide adenine dinucleotide phosphate | cytosol | - | - | -
archaetidylserine decarboxylase | 2 3-O-phytanyl-sn-glycero-1-phosphoserine + H+ => CO2 + 2 3-O-phytanyl-sn-glycero-1-phosphoethanolamine | cytosol | - | - | -
CDP-digeranyl-sn-glycero-myo-inositol 3-phosphatidyltransferase | CDP-2 3-digeranylgeranyl-sn-glycerol + myo-Inositol => CMP + 2 3-di-O-geranyl-sn-glycero-1-phospho-myo-inositol + H+ | cytosol | - | - | -
archaetidylinositol hydrogenase | 2 3-di-O-geranyl-sn-glycero-1-phospho-myo-inositol + 8 H+ + 8 Nicotinamide adenine dinucleotide phosphate - reduced => 2 3-O-phytanyl-sn-glycero-1-phospho-myo-inositol + 8 Nicotinamide adenine dinucleotide phosphate | cytosol | - | - | -
archaeatidylinositol N-acetylglucosaminyltransferase | 2 3-O-phytanyl-sn-glycero-1-phospho-myo-inositol + UDP-N-acetyl-D-glucosamine => N-Acetyl-D-glucosaminyl archaetidylinositol + H+ + UDP | cytosol | - | - | -
N-acetylglucosaminylarchaeatidylinositol deacetylase | N-Acetyl-D-glucosaminyl archaetidylinositol + H2O => Acetate + glucosaminyl archaetidyl-myo-inositol | cytosol | - | - | -